AGORA 1.03 Bacillus infantis NRRL B-14911: Histidine metabolism
Organism: Bacillus infantis NRRL B-14911
17 reactions and 29 genes.

1. ATP phosphoribosyltransferase, EC 2.4.2.17
   ATP + 5-Phospho-alpha-D-ribose 1-diphosphate => Diphosphate + 1-(5-Phosphoribosyl)-ATP  (cytosol)
   Genes: g.210869.CDS.4201 or (g.210869.CDS.4341 and unknown gene)

2. phosphoribosyl-ATP pyrophosphatase, EC 3.6.1.31
   H2O + 1-(5-Phosphoribosyl)-ATP => H+ + Diphosphate + 1-(5-Phosphoribosyl)-AMP  (cytosol)
   Genes: g.210869.CDS.3956 and g.210869.CDS.3956

3. phosphoribosyl-AMP cyclohydrolase, EC 3.5.4.19
   H2O + 1-(5-Phosphoribosyl)-AMP => 1-(5-Phosphoribosyl)-5-[(5-phosphoribosylamino)methylideneamino]imidazole-4-carboxamide  (cytosol)
   Genes: g.210869.CDS.3956 and g.210869.CDS.3956

4. 1-(5-phosphoribosyl)-5-[(5-phosphoribosylamino)methylideneamino)imidazole-4-carboxamide isomerase, EC 5.3.1.16
   1-(5-Phosphoribosyl)-5-[(5-phosphoribosylamino)methylideneamino]imidazole-4-carboxamide <=> 5-[(5-phospho-1-deoxyribulos-1-ylamino)methylideneamino]-1-(5-phosphoribosyl)imidazole-4-carboxamide  (cytosol)
   Genes: g.210869.CDS.4066

5. Imidazole-glycerol-3-phosphate synthase, EC 2.4.2.-, 4.1.3.-, 4.3.2.
   L-glutamine + 5-[(5-phospho-1-deoxyribulos-1-ylamino)methylideneamino]-1-(5-phosphoribosyl)imidazole-4-carboxamide => 5-Amino-1-(5-Phospho-D-ribosyl)imidazole-4-carboxamide + D-erythro-1-(Imidazol-4-yl)glycerol 3-phosphate + L-glutamate(1-) + H+  (cytosol)
   Genes: g.210869.CDS.4723 and g.210869.CDS.4100

6. imidazoleglycerol-phosphate dehydratase, EC 4.2.1.19
   D-erythro-1-(Imidazol-4-yl)glycerol 3-phosphate => H2O + 3-(Imidazol-4-yl)-2-oxopropyl phosphate  (cytosol)
   Genes: g.210869.CDS.3959 or g.210869.CDS.2995

7. Histidinol-phosphate aminotransferase (EC 2.6.1.9)
   2-Oxoglutarate + L-Histidinol phosphate <=> L-glutamate(1-) + 3-(Imidazol-4-yl)-2-oxopropyl phosphate  (cytosol)
   Genes: (g.210869.CDS.2240 or g.210869.CDS.2972) and (g.210869.CDS.2240 or g.210869.CDS.2972)

8. histidinol-phosphatase, EC 3.1.3.15
   H2O + L-Histidinol phosphate => L-Histidinol + phosphate  (cytosol)
   Genes: g.210869.CDS.3273 or g.210869.CDS.3903

9. histidinol dehydrogenase, EC 1.1.1.23
   H2O + L-Histidinol + 2 NAD+ => 3 H+ + L-histidine + 2 NADH  (cytosol)
   Genes: g.210869.CDS.4051

10. Histidase
   L-histidine => Ammonium + Urocanate  (cytosol)
   Genes: g.210869.CDS.494

11. Urocanase, EC 4.2.1.49
   H2O + Urocanate => 4-Imidazolone-5-propanoate  (cytosol)
   Genes: g.210869.CDS.2936 or g.210869.CDS.2478

12. Imidazolonepropionase, EC 3.5.2, 3.5.2.7
   4-Imidazolone-5-propanoate + H2O => N-Formimidoyl-L-glutamate + H+  (cytosol)
   Genes: g.210869.CDS.3281 or g.210869.CDS.451

13. formimidoylglutamase, EC 3.5.3.8
   N-Formimidoyl-L-glutamate + H2O + H+ => Formamide + L-glutamate(1-)  (cytosol)
   Genes: g.210869.CDS.3164 or g.210869.CDS.42

14. L-histidinol:NAD+ oxidoreductase
   L-Histidinol + NAD+ <=> H+ + L-Histidinal + NADH  (cytosol)
   Genes: g.210869.CDS.4051 or g.210869.CDS.4051

15. L-histidinal:NAD+ oxidoreductase
   H2O + L-Histidinal + NAD+ => 2 H+ + L-histidine + NADH  (cytosol)
   Genes: g.210869.CDS.4051 or g.210869.CDS.4051

16. Imidazole Acetaldeyde Dehydrogenase, EC 1.2.1.3
   H2O + imidazole-4-acetaldehyde + NAD+ => 2 H+ + imidazol-4-ylacetate + NADH  (cytosol)
   Genes: g.210869.CDS.3707 or g.210869.CDS.4079 or g.210869.CDS.2959 or g.210869.CDS.170 or g.210869.CDS.158 or g.210869.CDS.2829 or g.210869.CDS.2698 or g.210869.CDS.218

17. iad[c] amidohydrolase
   H2O + Indole-3-acetamide => indole-3-acetate + Ammonium  (cytosol)
   Genes: g.210869.CDS.1840